Vitamin B6 metabolism in Lactiplantibacillus plantarum WCFS1
Subsystem of model_lplantarum_diamond (BioSystemsUM/merlinv4_paper), a genome-scale metabolic model of Lactiplantibacillus plantarum WCFS1. It holds 3 reactions and 2 genes.

- O-Phospho-4-hydroxy-L-threonine + 2-Oxoglutarate ⇌ L-Glutamate + 2-Oxo-3-hydroxy-4-phosphobutanoate in the inside. O-Phospho-4-hydroxy-L-threonine + 2-Oxoglutarate <=> 2-Oxo-3-hydroxy-4-phosphobutanoate + L-Glutamate (EC 2.6.1.52), encoded by lp_0204.
- 2-Amino-3-oxo-4-phosphonooxybutyrate ⇌ 3-Amino-2-oxopropyl phosphate + CO2 in the inside. 2-Amino-3-oxo-4-phosphonooxybutyrate <=> 3-Amino-2-oxopropyl phosphate + CO2 (EC 1.1.1.262), no gene assigned.
- NADP+ + Pyridoxine ⇌ H+ + NADPH + Pyridoxal in the inside. Pyridoxine + NADP+ <=> Pyridoxal + NADPH + H+ (EC 1.1.1.65), encoded by lp_0137.